# Cardiolipin Biosynthesis CL(12:0/i-14:0/a-15:0/a-15:0) (PW195385)

Organism: Homo sapiens
Category: Metabolic

## Reactions among these elements
1. Dihydroxyacetone phosphate + NADH => Glycerol 3-phosphate + NAD; enzyme: Glycerol-3-phosphate dehydrogenase [NAD(+)], cytoplasmic (GPD1)
2. Lauroyl-CoA + Glycerol 3-phosphate => Coenzyme A + LysoPA(12:0/0:0); enzyme: Glycerol-3-phosphate acyltransferase (GPAM), glycerol-3-phosphate acyltransferase

## Proteins
Glycerol-3-phosphate dehydrogenase [NAD(+)], cytoplasmic (GPD1, P21695); 1-Acyl-sn-glycerol-3-phosphate acyltransferase epsilon (AGPAT5, Q9NUQ2); Phosphatidate cytidylyltransferase 2 (CDS2, O95674); CDP-diacylglycerol--glycerol-3-phosphate 3-phosphatidyltransferase, mitochondrial (PGS1, Q32NB8); Phosphatidylglycerophosphatase and protein-tyrosine phosphatase 1 (PTPMT1, Q8WUK0); Cardiolipin synthase (CRLS1, Q9UJA2); Glycerol-3-phosphate acyltransferase

## Genes in the diagram
GPAM

## Metabolites
CDP-DG(a-15:0/a-15:0); Coenzyme A; Cytidine monophosphate; Cytidine triphosphate; Dihydroxyacetone phosphate; Glycerol 3-phosphate; Hydrogen Ion; Isotetradecanoyl-CoA; Lauroyl-CoA; LysoPA(12:0/0:0); NAD; NADH; PG(16:0/16:0); Phosphate; Pyrophosphate; Water

## Summary
Cardiolipin (CL) is an important component of the inner mitochondrial membrane where it constitutes about 20% of the total lipid composition. It is essential for the optimal function of numerous enzymes that are involved in mitochondrial energy metabolism (Wikipedia). Cardiolipin biosynthesis occurs mainly in the mitochondria, but there also exists an alternative synthesis route for CDP-diacylglycerol that takes place in the endoplasmic reticulum. This second route may supplement this pathway. All membrane-localized enzymes are coloured dark green in the image. First, dihydroxyacetone phosphate (or glycerone phosphate) from glycolysis is used by the cytosolic enzyme glycerol-3-phosphate dehydrogenase [NAD(+)] to synthesize sn-glycerol 3-phosphate. Second, the mitochondrial outer membrane enzyme glycerol-3-phosphate acyltransferase esterifies an acyl-group to the sn-1 position of sn-glycerol 3-phosphate to form 1-acyl-sn-glycerol 3-phosphate (lysophosphatidic acid or LPA). Third, the enzyme 1-acyl-sn-glycerol-3-phosphate acyltransferase converts LPA into phosphatidic acid (PA or 1,2-diacyl-sn-glycerol 3-phosphate) by esterifying an acyl-group to the sn-2 position of the glycerol backbone. PA is then transferred to the inner mitochondrial membrane to continue cardiolipin synthesis. Fourth, magnesium-dependent phosphatidate cytidylyltransferase catalyzes the conversion of PA into CDP-diacylglycerol. Fifth, CDP-diacylglycerol--glycerol-3-phosphate 3-phosphatidyltransferase synthesizes phosphatidylglycerophosphate (PGP). Sixth, phosphatidylglycerophosphatase and protein-tyrosine phosphatase dephosphorylates PGP to form phosphatidylglycerol (PG). Last, cardiolipin synthase catalyzes the synthesis of cardiolipin by transferring a phosphatidyl group from a second CDP-diacylglycerol to PG. It requires a divalent metal cation cofactor.

## References
PMID 16678169, PMID 21173190, PMID 22409430, PMID 18238778, PMID 16460752